Amino sugar and nucleotide sugar metabolism in an organism or community that the file does not name
Subsystem of Peptostreptococcaceae_MAG_01__testmultiplegenomes_RAST_fbamodel_SEED_model (TheMEMOLab/SalmonMicrobialGenomeAtlas_SMGA), a genome-scale metabolic model of an organism or community that the file does not name. It holds 6 reactions and 5 genes.
The model file names no subsystems; reactions are grouped by the subsystem or pathway that their identifiers have in BiGG, VMH, KEGG or MetaCyc, so a group may be only a fragment of its pathway.

1. CTP N acetylneuraminate cytidylyltransferase (rxn00827_c0), EC 2.7.7.43
   CTP + Neu5Ac → PPi + H+ + CMP-N-acetylneuraminate  (cytosol_0)
   Genes: Peptostreptococcaceae_MAG_01__testmultiplegenomes.RAST.CDS.2099

2. UDP-N-acetylmuramate:NADP+ oxidoreductase (rxn02285_c0), EC 1.1.1.158, 1.3.1.98
   NADP + UDP-MurNAc ⇌ NADPH + H+ + UDP-N-acetylglucosamine enolpyruvate  (cytosol_0)
   Genes: Peptostreptococcaceae_MAG_01__testmultiplegenomes.RAST.CDS.951

3. Acetyl-CoA:D-glucosamine-1-phosphate N-acetyltransferase (rxn03638_c0), EC 2.3.1.157
   Acetyl-CoA + D-Glucosamine1-phosphate → CoA + H+ + N-Acetyl-D-glucosamine1-phosphate  (cytosol_0)
   Genes: Peptostreptococcaceae_MAG_01__testmultiplegenomes.RAST.CDS.1160 and Peptostreptococcaceae_MAG_01__testmultiplegenomes.RAST.CDS.1160

4. UTP:N-acetyl-alpha-D-glucosamine-1-phosphate uridylyltransferase (rxn00293_c0), EC 2.7.7.23
   UTP + N-Acetyl-D-glucosamine1-phosphate → PPi + UDP-N-acetylglucosamine  (cytosol_0)
   Genes: Peptostreptococcaceae_MAG_01__testmultiplegenomes.RAST.CDS.1160 and Peptostreptococcaceae_MAG_01__testmultiplegenomes.RAST.CDS.1160

5. Phosphoenolpyruvate UDP N acetyl D glucosamine 1 carboxyvinyl transferase (rxn00461_c0), EC 2.5.1.7
   UDP-N-acetylglucosamine + Phosphoenolpyruvate → Phosphate + UDP-N-acetylglucosamine enolpyruvate  (cytosol_0)
   Genes: Peptostreptococcaceae_MAG_01__testmultiplegenomes.RAST.CDS.2084

6. D-Glucosamine 1-phosphate 1,6-phosphomutase (rxn01485_c0), EC 5.4.2.10
   D-Glucosamine1-phosphate ⇌ D-Glucosamine phosphate  (cytosol_0)
   Genes: Peptostreptococcaceae_MAG_01__testmultiplegenomes.RAST.CDS.1664